methylglyoxal degradation III in an organism or community that the file does not name
Subsystem of C_acetobutylicum (DriesClose/Validation-PaRMMoSaHN), a genome-scale metabolic model of an organism or community that the file does not name. It holds 26 reactions and 7 genes.

- NAD + Glycerol <=> H+ + NADH + D-Glyceraldehyde in the cytosol. Glycerol:NAD+ oxidoreductase (EC 1.1.1.1), encoded by BCPNCO_10105 or BCPNCO_17245 or BCPNCO_19285 or BCPNCO_19935. KEGG R01036; MetaNetX MNXR95709.
- NADP + Glycerol <=> H+ + NADPH + D-Glyceraldehyde in the cytosol. Glycerol:NADP+ oxidoreductase (EC 1.1.1.2), encoded by BCPNCO_10105 or BCPNCO_16855 or BCPNCO_16860 or BCPNCO_17335. KEGG R01041; MetaNetX MNXR95711.
- NADP + Xylitol <=> H+ + NADPH + Xylose in the cytosol. Xylitol:NADP+ oxidoreductase (EC 1.1.1.21, 1.1.1.139), encoded by BCPNCO_10105. KEGG R01431; MetaNetX MNXR105261.
- NAD + L-Lyxitol <=> H+ + NADH + L-Arabinose in the cytosol. L-Arabitol:NAD+ 1-oxidoreductase (EC 1.1.1.21, 1.1.1.139), encoded by BCPNCO_10105. KEGG R01758; MetaNetX MNXR107157.
- NADP + L-Lyxitol <=> H+ + NADPH + L-Arabinose in the cytosol. L-Arabitol:NADP+ 1-oxidoreductase (EC 1.1.1.21, 1.1.1.139), encoded by BCPNCO_10105. KEGG R01759; MetaNetX MNXR107158.
- NADP + Sorbitol <=> H+ + D-Glucose + NADPH in the cytosol. D-Glucitol:NADP+ 1-oxidoreductase (EC 1.1.1.21, 1.1.1.139), encoded by BCPNCO_10105.
- NADP + 1,2-Propanediol <=> H+ + NADPH + Lactaldehyde in the cytosol. Propane-1,2-diol:NAD+ 1-oxidoreductase (EC 1.1.1.21, 1.1.1.139), encoded by BCPNCO_10105. KEGG R02259, R02577; MetaNetX MNXR107414.
- NAD + Lactaldehyde <=> H+ + NADH + 2-Oxopropanal in the cytosol. Lactaldehyde:NAD+ 1-oxidoreductase (EC 1.1.1.21, 1.1.1.139), encoded by BCPNCO_10105. KEGG R02531, R10715; MetaNetX MNXR95715.
- NAD + D-Lactaldehyde <=> H+ + NADH + 2-Oxopropanal in the cytosol. (R)-Lactaldehyde:NAD+ oxidoreductase (EC 1.1.1.78), encoded by BCPNCO_10105. KEGG R02527; MetaNetX MNXR101008.
- NAD + L-Lactaldehyde <=> H+ + NADH + 2-Oxopropanal in the cytosol. Lactaldehyde:NAD+ 1-oxidoreductase (EC 1.1.1.21, 1.1.1.139), encoded by BCPNCO_10105.
- NAD + Alditol <=> H+ + NADH + Aldose in the cytosol. Alditol:NAD+ 1-oxidoreductase (EC 1.1.1.21, 1.1.1.139), encoded by BCPNCO_10105. KEGG R02819; MetaNetX MNXR107749.
- NADP + Alditol <=> H+ + NADPH + Aldose in the cytosol. Alditol:NADP+ 1-oxidoreductase (EC 1.1.1.21, 1.1.1.139), encoded by BCPNCO_10105. KEGG R02820; MetaNetX MNXR107750.
- H+ + NADH + Galactose <=> NAD + Dulcose in the cytosol. galactitol:NAD+ 1-oxidoreductase (EC 1.1.1.21, 1.1.1.139), encoded by BCPNCO_10105. KEGG R01093; MetaNetX MNXR106821.
- H+ + NADPH + Galactose <=> NADP + Dulcose in the cytosol. galactitol:NADP+ 1-oxidoreductase (EC 1.1.1.21, 1.1.1.139), encoded by BCPNCO_10105. KEGG R01095; MetaNetX MNXR100003.
- H+ + NADH + beta D-Galactose <=> NAD + Dulcose in the cytosol. galactitol:NAD+ 1-oxidoreductase (EC 1.1.1.21, 1.1.1.139), encoded by BCPNCO_10105.
- H+ + NADH + alpha-D-Galactose <=> NAD + Dulcose in the cytosol. galactitol:NAD+ 1-oxidoreductase (EC 1.1.1.21, 1.1.1.139), encoded by BCPNCO_10105.
- H+ + NADPH + beta D-Galactose <=> NADP + Dulcose in the cytosol. galactitol:NADP+ 1-oxidoreductase (EC 1.1.1.21, 1.1.1.139), encoded by BCPNCO_10105.
- H+ + NADPH + alpha-D-Galactose <=> NADP + Dulcose in the cytosol. galactitol:NADP+ 1-oxidoreductase (EC 1.1.1.21, 1.1.1.139), encoded by BCPNCO_10105.
- NADP + Xylitol <=> H+ + NADPH + alpha-D-Xylose in the cytosol. xylitol:NADP+ oxidoreductase (EC 1.1.1.21, 1.1.1.139), encoded by BCPNCO_10105.
- NADP + Xylitol <=> H+ + NADPH + beta-D-Xylose in the cytosol. xylitol:NADP+ oxidoreductase (EC 1.1.1.21, 1.1.1.139), encoded by BCPNCO_10105.
- NAD + L-Lyxitol <=> H+ + NADH + beta-L-Arabinose in the cytosol. L-Arabitol:NAD+ 1-oxidoreductase (EC 1.1.1.21, 1.1.1.139), encoded by BCPNCO_10105.
- NADP + L-Lyxitol <=> H+ + NADPH + beta-L-Arabinose in the cytosol. L-Arabitol:NADP+ 1-oxidoreductase (EC 1.1.1.21, 1.1.1.139), encoded by BCPNCO_10105.
- NAD + L-Lyxitol <=> H+ + NADH + alpha-L-Arabinose in the cytosol. L-Arabitol:NAD+ 1-oxidoreductase (EC 1.1.1.21, 1.1.1.139), encoded by BCPNCO_10105.
- NADP + L-Lyxitol <=> H+ + NADPH + alpha-L-Arabinose in the cytosol. L-Arabitol:NADP+ 1-oxidoreductase (EC 1.1.1.21, 1.1.1.139), encoded by BCPNCO_10105.
- NADP + (2S)-propane-1,2-diol <=> H+ + NADPH + L-Lactaldehyde in the cytosol. Propane-1,2-diol:NAD+ 1-oxidoreductase (EC 1.1.1.21, 1.1.1.139), encoded by BCPNCO_10105.
- NADP + (R)-1,2-Propanediol <=> H+ + NADPH + D-Lactaldehyde in the cytosol. Propane-1,2-diol:NAD+ 1-oxidoreductase (EC 1.1.1.21, 1.1.1.139), encoded by BCPNCO_10105.

Genes: BCPNCO_10105, BCPNCO_17245, BCPNCO_19285, BCPNCO_19935, BCPNCO_16855, BCPNCO_16860, BCPNCO_17335